A KEGG organism pathway
Organism: Shewanella sedimentimangrovi (Prokaryotes > Bacteria > other Gammaproteobacteria > Shewanella)
Genes are placed on KEGG's reference pathway by orthology. The organism may not use every step.
Only part of this genome's gene assignments is listed here.

Reaction sequence 1:
1) Pyruvate => (S)-2-Acetolactate. (S)-2-Acetolactate + CO2 <=> 2 Pyruvate (R00226, EC 2.2.1.6). Catalysed by acetolactate synthase I/II/III large subunit: JYB85_07650, JYB85_17145; acetolactate synthase I/III small subunit: ilvN (JYB85_07645); acetolactate synthase II small subunit: ilvM (JYB85_17140).
2) (S)-2-Acetolactate <=> 3-Hydroxy-3-methyl-2-oxobutanoic acid (R05071, EC 1.1.1.86). Catalysed by ketol-acid reductoisomerase: ilvC (JYB85_17150).
3) 3-Hydroxy-3-methyl-2-oxobutanoic acid => (R)-2,3-Dihydroxy-3-methylbutanoate. (R)-2,3-Dihydroxy-3-methylbutanoate + NADP+ <=> 3-Hydroxy-3-methyl-2-oxobutanoic acid + NADPH + H+ (R04440, EC 1.1.1.86). Catalysed by ketol-acid reductoisomerase: ilvC.
- Alternative to steps 2-3: (S)-2-Acetolactate => (R)-2,3-Dihydroxy-3-methylbutanoate. (R)-2,3-Dihydroxy-3-methylbutanoate + NADP+ <=> (S)-2-Acetolactate + NADPH + H+ (R04439, EC 1.1.1.86). Catalysed by ketol-acid reductoisomerase: ilvC.
4) (R)-2,3-Dihydroxy-3-methylbutanoate => 3-Methyl-2-oxobutanoic acid. (R)-2,3-Dihydroxy-3-methylbutanoate <=> 3-Methyl-2-oxobutanoic acid + H2O (R04441, EC 4.2.1.9). Catalysed by dihydroxy-acid dehydratase: ilvD (JYB85_17135).
5) 3-Methyl-2-oxobutanoic acid <=> L-Valine. L-Valine + 2-Oxoglutarate <=> 3-Methyl-2-oxobutanoic acid + L-Glutamate (R01214, EC 2.6.1.42). Catalysed by branched-chain amino acid aminotransferase: JYB85_17260.
6) New starting compound: 2-Oxobutanoate => (S)-2-Aceto-2-hydroxybutanoate. Pyruvate + 2-Oxobutanoate <=> (S)-2-Aceto-2-hydroxybutanoate + CO2 (R08648, EC 2.2.1.6). Catalysed by acetolactate synthase I/II/III large subunit: JYB85_07650, JYB85_17145; acetolactate synthase I/III small subunit: ilvN; acetolactate synthase II small subunit: ilvM.
7) (S)-2-Aceto-2-hydroxybutanoate <=> (R)-3-Hydroxy-3-methyl-2-oxopentanoate (R05069, EC 1.1.1.86). Catalysed by ketol-acid reductoisomerase: ilvC.
8) (R)-3-Hydroxy-3-methyl-2-oxopentanoate => (R)-2,3-Dihydroxy-3-methylpentanoate. (R)-2,3-Dihydroxy-3-methylpentanoate + NADP+ <=> (R)-3-Hydroxy-3-methyl-2-oxopentanoate + NADPH + H+ (R05068, EC 1.1.1.86). Catalysed by ketol-acid reductoisomerase: ilvC.
9) (R)-2,3-Dihydroxy-3-methylpentanoate => (S)-3-Methyl-2-oxopentanoic acid. (R)-2,3-Dihydroxy-3-methylpentanoate <=> (S)-3-Methyl-2-oxopentanoic acid + H2O (R05070, EC 4.2.1.9). Catalysed by dihydroxy-acid dehydratase: ilvD.
10) (S)-3-Methyl-2-oxopentanoic acid <=> L-Isoleucine. L-Isoleucine + 2-Oxoglutarate <=> (S)-3-Methyl-2-oxopentanoic acid + L-Glutamate (R02199, EC 2.6.1.42). Catalysed by branched-chain amino acid aminotransferase: JYB85_17260.

Reaction sequence 2:
1) Oxaloacetate + Acetyl-CoA => Citrate. Citrate + CoA <=> Acetyl-CoA + H2O + Oxaloacetate (R00351, EC 2.3.3.1, 2.3.3.5). Catalysed by citrate synthase: JYB85_07155; 2-methylcitrate synthase: prpC (JYB85_17235).
2) Citrate => Isocitrate. Citrate <=> cis-Aconitate + H2O (R01325, EC 4.2.1.3). Catalysed by aconitate hydratase 2 / 2-methylisocitrate dehydratase: acnB (JYB85_16820). Then: Isocitrate <=> cis-Aconitate + H2O (R01900, EC 4.2.1.3). Catalysed by aconitate hydratase 2 / 2-methylisocitrate dehydratase: acnB. Alternatively: Citrate <=> Isocitrate (R01324, EC 4.2.1.3). Catalysed by aconitate hydratase 2 / 2-methylisocitrate dehydratase: acnB.
3) Isocitrate => 2-Oxoglutarate. Isocitrate + NADP+ <=> Oxalosuccinate + NADPH + H+ (R01899, EC 1.1.1.42). Catalysed by isocitrate dehydrogenase: JYB85_10205. Then: Oxalosuccinate <=> 2-Oxoglutarate + CO2 (R00268, EC 1.1.1.42). Catalysed by isocitrate dehydrogenase: JYB85_10205. Alternatively: Isocitrate + NADP+ <=> 2-Oxoglutarate + CO2 + NADPH + H+ (R00267, EC 1.1.1.42). Catalysed by isocitrate dehydrogenase: JYB85_10205. Alternatively: Isocitrate + NAD+ <=> 2-Oxoglutarate + CO2 + NADH + H+ (R00709, EC 1.1.1.41). Catalysed by isocitrate dehydrogenase (NAD+): JYB85_05280.

Reaction sequence 3:
1) L-Glutamate => N-Acetyl-L-glutamate. Acetyl-CoA + L-Glutamate <=> CoA + N-Acetyl-L-glutamate (R00259, EC 2.3.1.1). Catalysed by amino-acid N-acetyltransferase: argA (JYB85_01665).
2) N-Acetyl-L-glutamate => N-Acetyl-L-glutamate 5-phosphate. ATP + N-Acetyl-L-glutamate <=> ADP + N-Acetyl-L-glutamate 5-phosphate (R02649, EC 2.7.2.8). Catalysed by acetylglutamate kinase: argB (JYB85_01310).
3) N-Acetyl-L-glutamate 5-phosphate => N-Acetyl-L-glutamate 5-semialdehyde. N-Acetyl-L-glutamate 5-semialdehyde + Orthophosphate + NADP+ <=> N-Acetyl-L-glutamate 5-phosphate + NADPH + H+ (R03443, EC 1.2.1.38). Catalysed by N-acetyl-gamma-glutamyl-phosphate reductase: argC (JYB85_01305).
4) N-Acetyl-L-glutamate 5-semialdehyde => N-Acetylornithine. N-Acetylornithine + 2-Oxoglutarate <=> N-Acetyl-L-glutamate 5-semialdehyde + L-Glutamate (R02283, EC 2.6.1.11). Catalysed by acetylornithine/N-succinyldiaminopimelate aminotransferase: JYB85_09780, JYB85_15295.
5) N-Acetylornithine => L-Ornithine. N-Acetylornithine + H2O <=> Acetate + L-Ornithine (R00669, EC 3.5.1.16). Catalysed by acetylornithine deacetylase: argE (JYB85_01300).

Reaction sequence 4:
1) 3-Methyl-2-oxobutanoic acid + Acetyl-CoA => alpha-Isopropylmalate. alpha-Isopropylmalate + CoA <=> Acetyl-CoA + 3-Methyl-2-oxobutanoic acid + H2O (R01213, EC 2.3.3.13). Catalysed by 2-isopropylmalate synthase: leuA (JYB85_01685).
2) alpha-Isopropylmalate => (2R,3S)-3-Isopropylmalate. alpha-Isopropylmalate <=> 2-Isopropylmaleate + H2O (R03968, EC 4.2.1.33). Catalysed by 3-isopropylmalate/(R)-2-methylmalate dehydratase large subunit: leuC (JYB85_01695); 3-isopropylmalate/(R)-2-methylmalate dehydratase small subunit: leuD (JYB85_01700). Then: (2R,3S)-3-Isopropylmalate <=> 2-Isopropylmaleate + H2O (R04001, EC 4.2.1.33). Catalysed by 3-isopropylmalate/(R)-2-methylmalate dehydratase large subunit: leuC; 3-isopropylmalate/(R)-2-methylmalate dehydratase small subunit: leuD.
3) (2R,3S)-3-Isopropylmalate => 4-Methyl-2-oxopentanoate. (2R,3S)-3-Isopropylmalate + NAD+ <=> (2S)-2-Isopropyl-3-oxosuccinate + NADH + H+ (R04426, EC 1.1.1.85). Catalysed by 3-isopropylmalate dehydrogenase: leuB (JYB85_01690). Then: 4-Methyl-2-oxopentanoate + CO2 <=> (2S)-2-Isopropyl-3-oxosuccinate (R01652). Non-enzymatic.

Reaction sequence 5 (genes listed for only part of it):
1) Pyruvate => (R)-2-Methylmalate. Reaction R07399.
2) (R)-2-Methylmalate => 2-Methylmaleate. (R)-2-Methylmalate <=> 2-Methylmaleate + H2O (R03896, EC 4.2.1.35). Catalysed by 3-isopropylmalate/(R)-2-methylmalate dehydratase large subunit: leuC; 3-isopropylmalate/(R)-2-methylmalate dehydratase small subunit: leuD.
3) 2-Methylmaleate => D-erythro-3-Methylmalate. 2-Methylmaleate + H2O <=> D-erythro-3-Methylmalate (R03898, EC 4.2.1.35). Catalysed by 3-isopropylmalate/(R)-2-methylmalate dehydratase large subunit: leuC; 3-isopropylmalate/(R)-2-methylmalate dehydratase small subunit: leuD.
4) D-erythro-3-Methylmalate => 2-Oxobutanoate. 2-Oxobutanoate + CO2 + NADH + H+ <=> D-erythro-3-Methylmalate + NAD+ (R00994, EC 1.1.1.85). Catalysed by 3-isopropylmalate dehydrogenase: leuB.

Further reactions:
- L-Aspartate => 4-Phospho-L-aspartate. ATP + L-Aspartate <=> ADP + 4-Phospho-L-aspartate (R00480, EC 2.7.2.4). Catalysed by aspartate kinase: lysC (JYB85_02680), JYB85_12965.
- 4-Phospho-L-aspartate => L-Aspartate 4-semialdehyde. L-Aspartate 4-semialdehyde + Orthophosphate + NADP+ <=> 4-Phospho-L-aspartate + NADPH + H+ (R02291, EC 1.2.1.11). Catalysed by aspartate-semialdehyde dehydrogenase: JYB85_11310.
- 2-Oxoglutarate <=> L-Glutamate. L-Alanine + 2-Oxoglutarate <=> Pyruvate + L-Glutamate (R00258, EC 2.6.1.2). Catalysed by alanine-synthesizing transaminase: JYB85_09370.
- Links 2-Oxoglutarate + L-Phenylalanine and L-Glutamate + Phenylpyruvate. L-Phenylalanine + 2-Oxoglutarate <=> Phenylpyruvate + L-Glutamate (R00694, EC 2.6.1.1). Catalysed by aspartate aminotransferase: JYB85_09190.
- Links 2-Oxoglutarate + L-Tyrosine and L-Glutamate + 3-(4-Hydroxyphenyl)pyruvate. L-Tyrosine + 2-Oxoglutarate <=> 3-(4-Hydroxyphenyl)pyruvate + L-Glutamate (R00734, EC 2.6.1.1). Catalysed by aspartate aminotransferase: JYB85_09190.
- 2-Oxoglutarate => Succinyl-CoA. 2 Reduced ferredoxin + Succinyl-CoA + CO2 + 2 H+ <=> 2 Oxidized ferredoxin + 2-Oxoglutarate + CoA (R01197, EC 1.2.7.11, 1.2.7.3). Catalysed by 2-oxoglutarate/2-oxoacid ferredoxin oxidoreductase subunit alpha: JYB85_15830; 2-oxoglutarate/2-oxoacid ferredoxin oxidoreductase subunit beta: JYB85_15825.
- 2-Oxoglutarate => Succinyl-CoA. 2-Oxoglutarate + CoA + NAD+ <=> Succinyl-CoA + CO2 + NADH + H+ (R08549, EC 1.2.1.105). Catalysed by 2-oxoglutarate dehydrogenase E1 component: sucA (JYB85_07180); dihydrolipoyl dehydrogenase: lpdA (JYB85_16845); 2-oxoglutarate dehydrogenase E2 component (dihydrolipoamide succinyltransferase): odhB (JYB85_07185).
- 2-Oxoadipate => Glutaryl-CoA. 2-Oxoadipate + CoA + NAD+ <=> Glutaryl-CoA + CO2 + NADH + H+ (R01933, EC 1.2.1.-). Catalysed by dihydrolipoyl dehydrogenase: lpdA; 2-oxoglutarate dehydrogenase E2 component (dihydrolipoamide succinyltransferase): odhB.
- Pyruvate => Acetyl-CoA. Pyruvate + CoA + NAD+ <=> Acetyl-CoA + CO2 + NADH + H+ (R00209, EC 1.2.1.104). Catalysed by pyruvate dehydrogenase E1 component: aceE (JYB85_16855); dihydrolipoyl dehydrogenase: lpdA; pyruvate dehydrogenase E2 component (dihydrolipoyllysine-residue acetyltransferase): aceF (JYB85_16850).
- Pyruvate => Acetyl-CoA. 2 Reduced ferredoxin + Acetyl-CoA + CO2 + 2 H+ <=> 2 Oxidized ferredoxin + Pyruvate + CoA (R01196, EC 1.2.7.11). Catalysed by 2-oxoglutarate/2-oxoacid ferredoxin oxidoreductase subunit alpha: JYB85_15830; 2-oxoglutarate/2-oxoacid ferredoxin oxidoreductase subunit beta: JYB85_15825.
- 3-Methyl-2-oxobutanoic acid => 2-Methylpropanoyl-CoA. 3-Methyl-2-oxobutanoic acid + CoA + NAD+ <=> 2-Methylpropanoyl-CoA + CO2 + NADH + H+ (R01210, EC 1.2.1.25). Catalysed by 2-oxoisovalerate dehydrogenase E1 component subunit alpha: JYB85_09305; 2-oxoisovalerate dehydrogenase E1 component subunit beta: JYB85_09300; dihydrolipoyl dehydrogenase: lpdA; 2-oxoisovalerate dehydrogenase E2 component (dihydrolipoyl transacylase): JYB85_09295; 2-oxoisovalerate dehydrogenase E1 component: JYB85_03510.
- 2-Oxobutanoate <=> (S)-2-Aminobutanoate. (S)-2-Aminobutanoate + 2-Oxoglutarate <=> 2-Oxobutanoate + L-Glutamate (R10991, EC 2.6.1.42). Catalysed by branched-chain amino acid aminotransferase: JYB85_17260.
- (S)-3-Methyl-2-oxopentanoic acid => (S)-2-Methylbutanoyl-CoA. (S)-3-Methyl-2-oxopentanoic acid + CoA + NAD+ <=> (S)-2-Methylbutanoyl-CoA + CO2 + NADH + H+ (R03171, EC 1.2.1.25). Catalysed by 2-oxoisovalerate dehydrogenase E1 component subunit alpha: JYB85_09305; 2-oxoisovalerate dehydrogenase E1 component subunit beta: JYB85_09300; dihydrolipoyl dehydrogenase: lpdA; 2-oxoisovalerate dehydrogenase E2 component (dihydrolipoyl transacylase): JYB85_09295; 2-oxoisovalerate dehydrogenase E1 component: JYB85_03510.
- Oxaloacetate <=> L-Aspartate. L-Aspartate + 2-Oxoglutarate <=> Oxaloacetate + L-Glutamate (R00355, EC 2.6.1.1). Catalysed by aspartate aminotransferase: JYB85_09190.
- alpha-Isopropylmalate => (2R,3S)-3-Isopropylmalate. (2R,3S)-3-Isopropylmalate <=> alpha-Isopropylmalate (R10170, EC 4.2.1.33). Catalysed by 3-isopropylmalate/(R)-2-methylmalate dehydratase large subunit: leuC; 3-isopropylmalate/(R)-2-methylmalate dehydratase small subunit: leuD.
- (2R,3S)-3-Isopropylmalate => 4-Methyl-2-oxopentanoate. (2R,3S)-3-Isopropylmalate + NAD+ <=> 4-Methyl-2-oxopentanoate + CO2 + NADH + H+ (R10052, EC 1.1.1.85). Catalysed by 3-isopropylmalate dehydrogenase: leuB.
- 4-Methyl-2-oxopentanoate <=> L-Leucine. L-Leucine + 2-Oxoglutarate <=> 4-Methyl-2-oxopentanoate + L-Glutamate (R01090, EC 2.6.1.42). Catalysed by branched-chain amino acid aminotransferase: JYB85_17260.
- 4-Methyl-2-oxopentanoate => 3-Methylbutanoyl-CoA. 4-Methyl-2-oxopentanoate + CoA + NAD+ <=> 3-Methylbutanoyl-CoA + CO2 + NADH + H+ (R01651, EC 1.2.1.25). Catalysed by 2-oxoisovalerate dehydrogenase E1 component subunit alpha: JYB85_09305; 2-oxoisovalerate dehydrogenase E1 component subunit beta: JYB85_09300; dihydrolipoyl dehydrogenase: lpdA; 2-oxoisovalerate dehydrogenase E2 component (dihydrolipoyl transacylase): JYB85_09295; 2-oxoisovalerate dehydrogenase E1 component: JYB85_03510.
- L-Alanine <=> Pyruvate. L-Alanine + Glyoxylate <=> Pyruvate + Glycine (R00369, EC 2.6.1.44). Catalysed by alanine-glyoxylate transaminase / serine-glyoxylate transaminase / serine-pyruvate transaminase: JYB85_17125.
- 2-(2'-Methylthio)ethylmalic acid <=> 3-(2'-Methylthio)ethylmalic acid (R08620, EC 4.2.1.170). Catalysed by 3-isopropylmalate/(R)-2-methylmalate dehydratase large subunit: leuC.
- Links 2-Oxo-5-methylthiopentanoic acid and Homomethionine. 2-Oxo-5-methylthiopentanoic acid + L-Amino acid <=> Homomethionine + 2-Oxo acid (R08622, EC 2.6.1.-). Catalysed by branched-chain amino acid aminotransferase: JYB85_17260.
- 2-(3'-Methylthio)propylmalic acid <=> 3-(3'-Methylthio)propylmalic acid (R08624, EC 4.2.1.170). Catalysed by 3-isopropylmalate/(R)-2-methylmalate dehydratase large subunit: leuC.
- Links 2-Oxo-6-methylthiohexanoic acid and Dihomomethionine. 2-Oxo-6-methylthiohexanoic acid + L-Amino acid <=> Dihomomethionine + 2-Oxo acid (R08626, EC 2.6.1.-). Catalysed by branched-chain amino acid aminotransferase: JYB85_17260.
- 2-(4'-Methylthio)butylmalic acid <=> 3-(4'-Methylthio)butylmalic acid (R08628, EC 4.2.1.170). Catalysed by 3-isopropylmalate/(R)-2-methylmalate dehydratase large subunit: leuC.
- 2-(5'-Methylthio)pentylmalic acid <=> 3-(5'-Methylthio)pentylmalic acid (R08634, EC 4.2.1.170). Catalysed by 3-isopropylmalate/(R)-2-methylmalate dehydratase large subunit: leuC.
- 2-(6'-Methylthio)hexylmalic acid <=> 3-(6'-Methylthio)hexylmalic acid (R08641, EC 4.2.1.170). Catalysed by 3-isopropylmalate/(R)-2-methylmalate dehydratase large subunit: leuC.
- 2-(7'-Methylthio)heptylmalic acid <=> 3-(7'-Methylthio)heptylmalic acid (R08645, EC 4.2.1.170). Catalysed by 3-isopropylmalate/(R)-2-methylmalate dehydratase large subunit: leuC.

Name of this pathway: 2-Oxocarboxylic acid metabolism - Shewanella sedimentimangrovi
KEGG pathway ssem01210
Class: Pathway map

2-Oxocarboxylic acids, also called 2-oxo acids and alpha-keto acids, are the most elementary set of metabolites that includes pyruvate (2-oxopropanoate), 2-oxobutanoate, oxaloacetate (2-oxosuccinate) and 2-oxoglutarate. This diagram illustrates the architecture of chain extension and modification reaction modules for 2-oxocarboxylic acids. The chain extension module RM001 is a tricarboxylic pathway where acetyl-CoA derived carbon is used to extend the chain length by one. The chain modification modules RM002 (including RM032) and RM033, together with a reductive amination step (RC00006 or RC00036), generate basic and branched-chain amino acids, respectively. The modification module RM030 is used in the biosynthesis of glucosinolates, a class of plant secondary metabolites, for conversion to oxime followed by addition of thio-glucose moiety. Furthermore, the chain extension from 2-oxoadipate to 2-oxosuberate is followed by coenzyme B biosynthesis in methonogenic archaea.

Modules complete in this genome:
- Valine/isoleucine biosynthesis, pyruvate => valine / 2-oxobutanoate => isoleucine (M00019)
- Ornithine biosynthesis, glutamate => ornithine (M00028)
- Citrate cycle, first carbon oxidation, oxaloacetate => 2-oxoglutarate (M00010)
- Citrate cycle, second carbon oxidation, 2-oxoglutarate => oxaloacetate (M00011)
- Leucine biosynthesis, 2-oxoisovalerate => 2-oxoisocaproate (M00432)
- Pyruvate oxidation, pyruvate => acetyl-CoA (M00307)

Related pathways:
- Citrate cycle (TCA cycle); Arginine biosynthesis; Alanine, aspartate and glutamate metabolism; Glycine, serine and threonine metabolism; Cysteine and methionine metabolism; Valine, leucine and isoleucine biosynthesis; Lysine biosynthesis; Lysine degradation; Pyruvate metabolism; Propanoate metabolism; Methane metabolism
